A KEGG organism pathway
Organism: Dechloromonas sp. TW-R-39-2 (Prokaryotes > Bacteria > Betaproteobacteria > Dechloromonas)
Derived from the reference map by orthology, which does not show that the pathway is active here.

## Genes
- mfd (GBK02_09765): transcription-repair coupling factor [K03723; EC 5.6.2.4]
- uvrA (GBK02_04290): excinuclease ABC subunit UvrA [K03701]
- uvrB (GBK02_09945): excinuclease ABC subunit UvrB [K03702]
- uvrC (GBK02_10215): excinuclease ABC subunit UvrC [K03703]
- GBK02_04760: AAA family ATPase [K03657; EC 5.6.2.4]
- polA (GBK02_02535): DNA polymerase I [K02335; EC 2.7.7.7]
- ligA (GBK02_09505): NAD-dependent DNA ligase LigA [K01972; EC 6.5.1.2]

Name of this pathway: Nucleotide excision repair - Dechloromonas sp. TW-R-39-2
KEGG pathway dech03420
Class: Genetic Information Processing > Replication and repair
